modelKMX_PH20 (edkerk/pcSecYeastSpecies): Reactions with no subsystem (part 25 of 106)
Organism: an organism or community that the file does not name
17129 reactions and 738 genes.

5159. r_KLMA_30327_subunit_degradation
   932 ATP + 932 H2O + KLMA 30327 subunit => 932 H+ + 932 ADP + 932 phosphate + 35 L-glycine + 57 L-serine + 40 L-glutamate + 19 L-glutamine + 39 L-aspartate + 48 L-alanine + 32 L-asparagine + 42 L-arginine + 38 L-threonine + 8 L-cysteine + 6 L-tryptophan + 16 L-methionine + 68 L-leucine + 57 L-valine + 55 L-isoleucine + 53 L-lysine + 37 L-proline + 19 L-histidine + 30 L-phenylalanine + 19 L-tyrosine  (cytoplasm)

5160. KLMA_30327_cycle_accumulation
   KLMA_30327_misf => KLMA_30327_misf2  (endoplasmic reticulum)

5161. KLMA_30327 Mature
   KLMA_30327[Golgi] => KLMA 30327 mature[Golgi]  (Golgi)

5162. KLMA_30327_mature_GLER3_final demand
   KLMA_30327_mature => KLMA_30327_folding  (endoplasmic reticulum)

5163. KLMA_30348_ERAD2B
   KLMA_30348_misf => KLMA_30348_misf_G1  (endoplasmic reticulum)

5164. KLMA_30348_ER no real function3
   KLMA_30348_misf_G1 => KLMA_30348_misf_G2  (endoplasmic reticulum)

5165. KLMA_30348_ER no real function4
   KLMA_30348_misf_G2 => KLMA_30348_misf_G3  (endoplasmic reticulum)

5166. KLMA 30348 GPImisfoldII
   KLMA_30348_misf_G3 => KLMA_30348_misf_G4  (endoplasmic reticulum)

5167. KLMA 30348 sec Cue1p Ubc6p Ubc7p Hrd1p Hrd3p Der1p complex
   KLMA_30348_misf_G4 => KLMA_30348_misf_G5  (endoplasmic reticulum)

5168. KLMA_30348_ERADM2_sec_Cue1p_Ubc6p_Ubc7p_Doa10p_complex
   KLMA_30348_misf_G4 => KLMA_30348_misf_G5  (endoplasmic reticulum)

5169. KLMA 30348 ERAD sec Dsk2p Rad23p Uba1p complex
   KLMA 30348 misf G6 => KLMA 30348 misfolding  (cytoplasm)

5170. KLMA_30348_degradation_misfolding_c
   KLMA 30348 misfolding => KLMA 30348 subunit  (cytoplasm)

5171. r_KLMA_30348_subunit_degradation
   401 ATP + 401 H2O + KLMA 30348 subunit => 401 H+ + 401 ADP + 401 phosphate + 27 L-glycine + 16 L-serine + 16 L-glutamate + 9 L-glutamine + 7 L-aspartate + 35 L-alanine + 12 L-asparagine + 13 L-arginine + 14 L-threonine + 6 L-cysteine + 6 L-tryptophan + 13 L-methionine + 25 L-leucine + 23 L-valine + 20 L-isoleucine + 9 L-lysine + 19 L-proline + 8 L-histidine + 21 L-phenylalanine + 11 L-tyrosine  (cytoplasm)

5172. KLMA_30348_cycle_accumulation
   KLMA_30348_misf => KLMA_30348_misf2  (endoplasmic reticulum)

5173. KLMA_30348 Mature
   KLMA_30348[Golgi] => KLMA 30348 mature[Golgi]  (Golgi)

5174. KLMA 30349 OG M1 M9 ERAD2B
   KLMA_30349_OG_M1_M9_misf => KLMA_30349_OG_M1_M9_misf_G1  (endoplasmic reticulum)

5175. KLMA 30349 OG M1 M9 GPImisfoldII
   KLMA_30349_OG_M1_M9_misf_G3 => KLMA_30349_OG_M1_M9_misf_G4  (endoplasmic reticulum)

5176. KLMA_30349_OG_M1_M9_Survaliancecplx formation of misfoled protein_Yos9p_Hrd3p_Hrd1p_Usa1p_Der1p
   KLMA_30349_OG_M1_M9_misf_G4 => KLMA_30349_OG_M1_M9_misf_G5  (endoplasmic reticulum)

5177. KLMA_30349_degradation_misfolding_c
   KLMA 30349 misfolding => KLMA 30349 subunit  (cytoplasm)

5178. r_KLMA_30349_subunit_degradation
   566 ATP + 566 H2O + KLMA 30349 subunit => 566 H+ + 566 ADP + 566 phosphate + 24 L-glycine + 28 L-serine + 31 L-glutamate + 12 L-glutamine + 33 L-aspartate + 21 L-alanine + 25 L-asparagine + 17 L-arginine + 23 L-threonine + 8 L-cysteine + 11 L-tryptophan + 5 L-methionine + 23 L-leucine + 21 L-valine + 23 L-isoleucine + 32 L-lysine + 29 L-proline + 12 L-histidine + 33 L-phenylalanine + 26 L-tyrosine  (cytoplasm)

5179. KLMA 30349 OG M1 M9 cycle accumulation
   KLMA_30349_OG_M1_M9_misf => KLMA_30349_OG_M1_M9_misf2  (endoplasmic reticulum)

5180. KLMA 30349 OG M1 M8 GLNG Golgi N linked glycosylation I sec Och1p complex
   GDP-alpha-D-mannose[Golgi] + KLMA 30349 OG M1 M8[Golgi] => GDP[Golgi] + KLMA 30349 OG M1 M8 GNG G1[Golgi]  (Golgi)

5181. KLMA 30349 OG M1 M8 GLNG Golgi N linked glycosylation II sec MPOLI complex
   GDP-alpha-D-mannose[Golgi] + KLMA 30349 OG M1 M8 GNG G1[Golgi] => GDP[Golgi] + KLMA 30349 OG M1 M8 GNG G2[Golgi]  (Golgi)

5182. KLMA 30349 OG M1 M8 GLNG Golgi N linked glycosylation III sec MPoLII complex
   7.8 GDP-alpha-D-mannose[Golgi] + KLMA 30349 OG M1 M8 GNG G2[Golgi] => 7.8 GDP[Golgi] + KLMA 30349 OG M1 M8 GNG G3[Golgi]  (Golgi)

5183. KLMA 30349 OG M1 M8 GLNG Golgi N linked glycosylation II sec Mnn1p Mnn2p Mnn5p complex
   GDP-alpha-D-mannose[Golgi] + KLMA 30349 OG M1 M8 GNG G3[Golgi] => GDP[Golgi] + KLMA 30349 OG M1 M8 GNG G4[Golgi]  (Golgi)

5184. KLMA 30349 OG M1 M8 GNG G4 GLOG Golgi O linked manosylation I sec Kre2p ktr1p ktr3p complex
   6 GDP-alpha-D-mannose[Golgi] + KLMA 30349 OG M1 M8 GNG G4[Golgi] => 6 GDP[Golgi] + KLMA 30349 OG M1 M8 GNG G4 GOG G1[Golgi]  (Golgi)

5185. KLMA 30349 OG M1 M8 GNG G4 GLOG Golgi O linked manosylation II sec Mnn1p complex
   4 GDP-alpha-D-mannose[Golgi] + KLMA 30349 OG M1 M8 GNG G4 GOG G1[Golgi] => 4 GDP[Golgi] + KLMA 30349 OG M1 M8 GNG G4 GOG G2[Golgi]  (Golgi)

5186. KLMA_30349_OG_M1_M8_GNG_G4_GOG_G2 Mature
   KLMA 30349 OG M1 M8 GNG G4 GOG G2[Golgi] => KLMA 30349 OG M1 M8 GNG G4 GOG G2 mature[Golgi]  (Golgi)

5187. KLMA 30349 OG M1 M8 GNG G4 GOG G2 mature transportFromGolgiToOthercompartment
   KLMA 30349 OG M1 M8 GNG G4 GOG G2 mature[Golgi] => KLMA 30349 folding[Golgi]  (Golgi)

5188. KLMA_30352_ERAD2B
   KLMA_30352_misf => KLMA_30352_misf_G1  (endoplasmic reticulum)

5189. KLMA_30352_ER no real function3
   KLMA_30352_misf_G1 => KLMA_30352_misf_G2  (endoplasmic reticulum)

5190. KLMA_30352_ER no real function4
   KLMA_30352_misf_G2 => KLMA_30352_misf_G3  (endoplasmic reticulum)

5191. KLMA 30352 GPImisfoldII
   KLMA_30352_misf_G3 => KLMA_30352_misf_G4  (endoplasmic reticulum)

5192. KLMA_30352_Survaliancecplx formation of misfoled protein_Yos9p_Hrd3p_Hrd1p_Usa1p_Der1p
   KLMA_30352_misf_G4 => KLMA_30352_misf_G5  (endoplasmic reticulum)

5193. KLMA 30352 ERAD sec Dsk2p Rad23p Uba1p complex
   KLMA 30352 misf G6 => KLMA 30352 misfolding  (cytoplasm)

5194. KLMA_30352_degradation_misfolding_c
   KLMA 30352 misfolding => KLMA 30352 subunit  (cytoplasm)

5195. r_KLMA_30352_subunit_degradation
   1075 ATP + 1075 H2O + KLMA 30352 subunit => 1075 H+ + 1075 ADP + 1075 phosphate + 55 L-glycine + 89 L-serine + 30 L-glutamate + 20 L-glutamine + 43 L-aspartate + 41 L-alanine + 57 L-asparagine + 45 L-arginine + 39 L-threonine + 15 L-cysteine + 8 L-tryptophan + 18 L-methionine + 77 L-leucine + 53 L-valine + 75 L-isoleucine + 34 L-lysine + 27 L-proline + 9 L-histidine + 57 L-phenylalanine + 36 L-tyrosine  (cytoplasm)

5196. KLMA_30352_cycle_accumulation
   KLMA_30352_misf => KLMA_30352_misf2  (endoplasmic reticulum)

5197. KLMA_30352 Mature
   KLMA_30352[Golgi] => KLMA 30352 mature[Golgi]  (Golgi)

5198. KLMA 30357 M9 ERAD2B
   KLMA_30357_M9_misf => KLMA_30357_M9_misf_G1  (endoplasmic reticulum)

5199. KLMA 30357 M9 GPImisfoldII
   KLMA_30357_M9_misf_G3 => KLMA_30357_M9_misf_G4  (endoplasmic reticulum)

5200. KLMA 30357 M9 sec Cue1p Ubc6p Ubc7p Hrd1p Hrd3p Der1p complex
   KLMA_30357_M9_misf_G4 => KLMA_30357_M9_misf_G5  (endoplasmic reticulum)

5201. KLMA 30357 M9 ERADM2 sec Cue1p Ubc6p Ubc7p Doa10p complex
   KLMA_30357_M9_misf_G4 => KLMA_30357_M9_misf_G5  (endoplasmic reticulum)

5202. KLMA_30357_degradation_misfolding_c
   KLMA 30357 misfolding => KLMA 30357 subunit  (cytoplasm)

5203. r_KLMA_30357_subunit_degradation
   422 ATP + 422 H2O + KLMA 30357 subunit => 422 H+ + 422 ADP + 422 phosphate + 22 L-glycine + 30 L-serine + 15 L-glutamate + 7 L-glutamine + 9 L-aspartate + 29 L-alanine + 16 L-asparagine + 13 L-arginine + 21 L-threonine + 3 L-cysteine + 3 L-tryptophan + 5 L-methionine + 36 L-leucine + 23 L-valine + 24 L-isoleucine + 29 L-lysine + 11 L-proline + 4 L-histidine + 15 L-phenylalanine + 11 L-tyrosine  (cytoplasm)

5204. KLMA 30357 M9 cycle accumulation
   KLMA_30357_M9_misf => KLMA_30357_M9_misf2  (endoplasmic reticulum)

5205. KLMA 30357 M8 GLNG Golgi N linked glycosylation I sec Och1p complex
   GDP-alpha-D-mannose[Golgi] + KLMA 30357 M8[Golgi] => GDP[Golgi] + KLMA 30357 M8 GNG G1[Golgi]  (Golgi)

5206. KLMA 30357 M8 GLNG Golgi N linked glycosylation II sec MPOLI complex
   GDP-alpha-D-mannose[Golgi] + KLMA 30357 M8 GNG G1[Golgi] => GDP[Golgi] + KLMA 30357 M8 GNG G2[Golgi]  (Golgi)

5207. KLMA 30357 M8 GLNG Golgi N linked glycosylation III sec MPoLII complex
   7.8 GDP-alpha-D-mannose[Golgi] + KLMA 30357 M8 GNG G2[Golgi] => 7.8 GDP[Golgi] + KLMA 30357 M8 GNG G3[Golgi]  (Golgi)

5208. KLMA 30357 M8 GLNG Golgi N linked glycosylation II sec Mnn1p Mnn2p Mnn5p complex
   GDP-alpha-D-mannose[Golgi] + KLMA 30357 M8 GNG G3[Golgi] => GDP[Golgi] + KLMA 30357 M8 GNG G4[Golgi]  (Golgi)

5209. KLMA_30357_M8_GNG_G4 Mature
   KLMA 30357 M8 GNG G4[Golgi] => KLMA 30357 M8 GNG G4 mature[Golgi]  (Golgi)

5210. KLMA 30378 OG M1 M9 ERAD2B
   KLMA_30378_OG_M1_M9_misf => KLMA_30378_OG_M1_M9_misf_G1  (endoplasmic reticulum)

5211. KLMA 30378 OG M1 M9 GPImisfoldII
   KLMA_30378_OG_M1_M9_misf_G3 => KLMA_30378_OG_M1_M9_misf_G4  (endoplasmic reticulum)

5212. KLMA_30378_OG_M1_M9_Survaliancecplx formation of misfoled protein_Yos9p_Hrd3p_Hrd1p_Usa1p_Der1p
   KLMA_30378_OG_M1_M9_misf_G4 => KLMA_30378_OG_M1_M9_misf_G5  (endoplasmic reticulum)

5213. KLMA_30378_degradation_misfolding_c
   KLMA 30378 misfolding => KLMA 30378 subunit  (cytoplasm)

5214. r_KLMA_30378_subunit_degradation
   967 ATP + 967 H2O + KLMA 30378 subunit => 967 H+ + 967 ADP + 967 phosphate + 47 L-glycine + 65 L-serine + 33 L-glutamate + 13 L-glutamine + 41 L-aspartate + 61 L-alanine + 21 L-asparagine + 28 L-arginine + 40 L-threonine + 4 L-cysteine + 20 L-tryptophan + 20 L-methionine + 67 L-leucine + 53 L-valine + 56 L-isoleucine + 40 L-lysine + 26 L-proline + 13 L-histidine + 55 L-phenylalanine + 42 L-tyrosine  (cytoplasm)

5215. KLMA 30378 OG M1 M9 cycle accumulation
   KLMA_30378_OG_M1_M9_misf => KLMA_30378_OG_M1_M9_misf2  (endoplasmic reticulum)

5216. KLMA 30378 OG M1 M8 GLNG Golgi N linked glycosylation I sec Och1p complex
   2 GDP-alpha-D-mannose[Golgi] + KLMA 30378 OG M1 M8[Golgi] => 2 GDP[Golgi] + KLMA 30378 OG M1 M8 GNG G1[Golgi]  (Golgi)

5217. KLMA 30378 OG M1 M8 GLNG Golgi N linked glycosylation II sec MPOLI complex
   2 GDP-alpha-D-mannose[Golgi] + KLMA 30378 OG M1 M8 GNG G1[Golgi] => 2 GDP[Golgi] + KLMA 30378 OG M1 M8 GNG G2[Golgi]  (Golgi)

5218. KLMA 30378 OG M1 M8 GLNG Golgi N linked glycosylation III sec MPoLII complex
   15.6 GDP-alpha-D-mannose[Golgi] + KLMA 30378 OG M1 M8 GNG G2[Golgi] => 15.6 GDP[Golgi] + KLMA 30378 OG M1 M8 GNG G3[Golgi]  (Golgi)

5219. KLMA 30378 OG M1 M8 GLNG Golgi N linked glycosylation II sec Mnn1p Mnn2p Mnn5p complex
   2 GDP-alpha-D-mannose[Golgi] + KLMA 30378 OG M1 M8 GNG G3[Golgi] => 2 GDP[Golgi] + KLMA 30378 OG M1 M8 GNG G4[Golgi]  (Golgi)

5220. KLMA 30378 OG M1 M8 GNG G4 GLOG Golgi O linked manosylation I sec Kre2p ktr1p ktr3p complex
   3 GDP-alpha-D-mannose[Golgi] + KLMA 30378 OG M1 M8 GNG G4[Golgi] => 3 GDP[Golgi] + KLMA 30378 OG M1 M8 GNG G4 GOG G1[Golgi]  (Golgi)

5221. KLMA 30378 OG M1 M8 GNG G4 GLOG Golgi O linked manosylation II sec Mnn1p complex
   2 GDP-alpha-D-mannose[Golgi] + KLMA 30378 OG M1 M8 GNG G4 GOG G1[Golgi] => 2 GDP[Golgi] + KLMA 30378 OG M1 M8 GNG G4 GOG G2[Golgi]  (Golgi)

5222. KLMA_30378_OG_M1_M8_GNG_G4_GOG_G2 Mature
   KLMA 30378 OG M1 M8 GNG G4 GOG G2[Golgi] => KLMA 30378 OG M1 M8 GNG G4 GOG G2 mature[Golgi]  (Golgi)

5223. KLMA_30412_ERAD2B
   KLMA_30412_misf => KLMA_30412_misf_G1  (endoplasmic reticulum)

5224. KLMA_30412_ER no real function3
   KLMA_30412_misf_G1 => KLMA_30412_misf_G2  (endoplasmic reticulum)

5225. KLMA_30412_ER no real function4
   KLMA_30412_misf_G2 => KLMA_30412_misf_G3  (endoplasmic reticulum)

5226. KLMA 30412 GPImisfoldII
   KLMA_30412_misf_G3 => KLMA_30412_misf_G4  (endoplasmic reticulum)

5227. KLMA_30412_Survaliancecplx formation of misfoled protein_Yos9p_Hrd3p_Hrd1p_Usa1p_Der1p
   KLMA_30412_misf_G4 => KLMA_30412_misf_G5  (endoplasmic reticulum)

5228. KLMA 30412 ERAD sec Dsk2p Rad23p Uba1p complex
   KLMA 30412 misf G6 => KLMA 30412 misfolding  (cytoplasm)

5229. KLMA_30412_degradation_misfolding_c
   KLMA 30412 misfolding => KLMA 30412 subunit  (cytoplasm)

5230. r_KLMA_30412_subunit_degradation
   356 ATP + 356 H2O + KLMA 30412 subunit => 356 H+ + 356 ADP + 356 phosphate + 14 L-glycine + 27 L-serine + 11 L-glutamate + 5 L-glutamine + 13 L-aspartate + 14 L-alanine + 9 L-asparagine + 14 L-arginine + 16 L-threonine + 3 L-cysteine + 7 L-tryptophan + 3 L-methionine + 41 L-leucine + 17 L-valine + 20 L-isoleucine + 5 L-lysine + 15 L-proline + 8 L-histidine + 19 L-phenylalanine + 14 L-tyrosine  (cytoplasm)

5231. KLMA_30412_cycle_accumulation
   KLMA_30412_misf => KLMA_30412_misf2  (endoplasmic reticulum)

5232. KLMA_30412 Mature
   KLMA_30412[Golgi] => KLMA 30412 mature[Golgi]  (Golgi)

5233. KLMA_30418_ERAD2B
   KLMA_30418_misf => KLMA_30418_misf_G1  (endoplasmic reticulum)

5234. KLMA_30418_ER no real function3
   KLMA_30418_misf_G1 => KLMA_30418_misf_G2  (endoplasmic reticulum)

5235. KLMA_30418_ER no real function4
   KLMA_30418_misf_G2 => KLMA_30418_misf_G3  (endoplasmic reticulum)

5236. KLMA 30418 GPImisfoldII
   KLMA_30418_misf_G3 => KLMA_30418_misf_G4  (endoplasmic reticulum)

5237. KLMA_30418_Survaliancecplx formation of misfoled protein_Yos9p_Hrd3p_Hrd1p_Usa1p_Der1p
   KLMA_30418_misf_G4 => KLMA_30418_misf_G5  (endoplasmic reticulum)

5238. KLMA 30418 ERAD sec Dsk2p Rad23p Uba1p complex
   KLMA 30418 misf G6 => KLMA 30418 misfolding  (cytoplasm)

5239. KLMA_30418_degradation_misfolding_c
   KLMA 30418 misfolding => KLMA 30418 subunit  (cytoplasm)

5240. r_KLMA_30418_subunit_degradation
   676 ATP + 676 H2O + KLMA 30418 subunit => 676 H+ + 676 ADP + 676 phosphate + 28 L-glycine + 33 L-serine + 20 L-glutamate + 30 L-glutamine + 29 L-aspartate + 38 L-alanine + 21 L-asparagine + 24 L-arginine + 34 L-threonine + 7 L-cysteine + 12 L-tryptophan + 10 L-methionine + 48 L-leucine + 38 L-valine + 38 L-isoleucine + 26 L-lysine + 18 L-proline + 22 L-histidine + 26 L-phenylalanine + 19 L-tyrosine  (cytoplasm)

5241. KLMA_30418_cycle_accumulation
   KLMA_30418_misf => KLMA_30418_misf2  (endoplasmic reticulum)

5242. KLMA_30418 Mature
   KLMA_30418[Golgi] => KLMA 30418 mature[Golgi]  (Golgi)

5243. KLMA_30421_ERAD2B
   KLMA_30421_misf => KLMA_30421_misf_G1  (endoplasmic reticulum)

5244. KLMA_30421_ER no real function3
   KLMA_30421_misf_G1 => KLMA_30421_misf_G2  (endoplasmic reticulum)

5245. KLMA_30421_ER no real function4
   KLMA_30421_misf_G2 => KLMA_30421_misf_G3  (endoplasmic reticulum)

5246. KLMA 30421 GPImisfoldII
   KLMA_30421_misf_G3 => KLMA_30421_misf_G4  (endoplasmic reticulum)

5247. KLMA 30421 sec Cue1p Ubc6p Ubc7p Hrd1p Hrd3p Der1p complex
   KLMA_30421_misf_G4 => KLMA_30421_misf_G5  (endoplasmic reticulum)

5248. KLMA_30421_ERADM2_sec_Cue1p_Ubc6p_Ubc7p_Doa10p_complex
   KLMA_30421_misf_G4 => KLMA_30421_misf_G5  (endoplasmic reticulum)

5249. KLMA 30421 ERAD sec Dsk2p Rad23p Uba1p complex
   KLMA 30421 misf G6 => KLMA 30421 misfolding  (cytoplasm)

5250. KLMA_30421_degradation_misfolding_c
   KLMA 30421 misfolding => KLMA 30421 subunit  (cytoplasm)

5251. r_KLMA_30421_subunit_degradation
   832 ATP + 832 H2O + KLMA 30421 subunit => 832 H+ + 832 ADP + 832 phosphate + 48 L-glycine + 53 L-serine + 34 L-glutamate + 27 L-glutamine + 25 L-aspartate + 49 L-alanine + 41 L-asparagine + 18 L-arginine + 27 L-threonine + 13 L-cysteine + 8 L-tryptophan + 14 L-methionine + 60 L-leucine + 60 L-valine + 35 L-isoleucine + 37 L-lysine + 28 L-proline + 11 L-histidine + 30 L-phenylalanine + 23 L-tyrosine  (cytoplasm)

5252. KLMA_30421_cycle_accumulation
   KLMA_30421_misf => KLMA_30421_misf2  (endoplasmic reticulum)

5253. KLMA_30421 Mature
   KLMA_30421[Golgi] => KLMA 30421 mature[Golgi]  (Golgi)

5254. KLMA_30421_mature_GLER3_final demand
   KLMA_30421_mature => KLMA_30421_folding  (endoplasmic reticulum)

5255. KLMA_30424 folding into m
   KLMA 30424 peptide => KLMA 30424 folding  (mitochondrion)

5256. KLMA_30424 Misfolding
   KLMA 30424 folding => KLMA 30424 misfolding  (mitochondrion)

5257. KLMA_30424 Misfolding
   KLMA 30424 misfolding => KLMA 30424 subunit  (mitochondrion)

5258. KLMA_30426_ERAD2B
   KLMA_30426_misf => KLMA_30426_misf_G1  (endoplasmic reticulum)

5259. KLMA_30426_ER no real function3
   KLMA_30426_misf_G1 => KLMA_30426_misf_G2  (endoplasmic reticulum)

5260. KLMA_30426_ER no real function4
   KLMA_30426_misf_G2 => KLMA_30426_misf_G3  (endoplasmic reticulum)

5261. KLMA 30426 GPImisfoldII
   KLMA_30426_misf_G3 => KLMA_30426_misf_G4  (endoplasmic reticulum)

5262. KLMA 30426 sec Cue1p Ubc6p Ubc7p Hrd1p Hrd3p Der1p complex
   KLMA_30426_misf_G4 => KLMA_30426_misf_G5  (endoplasmic reticulum)

5263. KLMA_30426_ERADM2_sec_Cue1p_Ubc6p_Ubc7p_Doa10p_complex
   KLMA_30426_misf_G4 => KLMA_30426_misf_G5  (endoplasmic reticulum)

5264. KLMA 30426 ERAD sec Dsk2p Rad23p Uba1p complex
   KLMA 30426 misf G6 => KLMA 30426 misfolding  (cytoplasm)

5265. KLMA_30426_degradation_misfolding_c
   KLMA 30426 misfolding => KLMA 30426 subunit  (cytoplasm)

5266. r_KLMA_30426_subunit_degradation
   751 ATP + 751 H2O + KLMA 30426 subunit => 751 H+ + 751 ADP + 751 phosphate + 49 L-glycine + 46 L-serine + 32 L-glutamate + 17 L-glutamine + 29 L-aspartate + 31 L-alanine + 14 L-asparagine + 17 L-arginine + 30 L-threonine + 11 L-cysteine + 6 L-tryptophan + 12 L-methionine + 64 L-leucine + 39 L-valine + 36 L-isoleucine + 48 L-lysine + 26 L-proline + 15 L-histidine + 28 L-phenylalanine + 29 L-tyrosine  (cytoplasm)

5267. KLMA_30426_cycle_accumulation
   KLMA_30426_misf => KLMA_30426_misf2  (endoplasmic reticulum)

5268. KLMA_30426 Mature
   KLMA_30426[Golgi] => KLMA 30426 mature[Golgi]  (Golgi)

5269. KLMA_30426_mature_GLER3_final demand
   KLMA_30426_mature => KLMA_30426_folding  (endoplasmic reticulum)

5270. KLMA 30430 M9 ERAD2B
   KLMA_30430_M9_misf => KLMA_30430_M9_misf_G1  (endoplasmic reticulum)

5271. KLMA 30430 M9 GPImisfoldII
   KLMA_30430_M9_misf_G3 => KLMA_30430_M9_misf_G4  (endoplasmic reticulum)

5272. KLMA 30430 M9 sec Cue1p Ubc6p Ubc7p Hrd1p Hrd3p Der1p complex
   KLMA_30430_M9_misf_G4 => KLMA_30430_M9_misf_G5  (endoplasmic reticulum)

5273. KLMA 30430 M9 ERADM2 sec Cue1p Ubc6p Ubc7p Doa10p complex
   KLMA_30430_M9_misf_G4 => KLMA_30430_M9_misf_G5  (endoplasmic reticulum)

5274. KLMA_30430_degradation_misfolding_c
   KLMA 30430 misfolding => KLMA 30430 subunit  (cytoplasm)

5275. r_KLMA_30430_subunit_degradation
   413 ATP + 413 H2O + KLMA 30430 subunit => 413 H+ + 413 ADP + 413 phosphate + 12 L-glycine + 16 L-serine + 20 L-glutamate + 12 L-glutamine + 14 L-aspartate + 14 L-alanine + 8 L-asparagine + 15 L-arginine + 21 L-threonine + 5 L-cysteine + 8 L-tryptophan + 7 L-methionine + 34 L-leucine + 25 L-valine + 15 L-isoleucine + 24 L-lysine + 13 L-proline + 15 L-histidine + 25 L-phenylalanine + 16 L-tyrosine  (cytoplasm)

5276. KLMA 30430 M9 cycle accumulation
   KLMA_30430_M9_misf => KLMA_30430_M9_misf2  (endoplasmic reticulum)

5277. KLMA 30430 M8 GLNG Golgi N linked glycosylation I sec Och1p complex
   GDP-alpha-D-mannose[Golgi] + KLMA 30430 M8[Golgi] => GDP[Golgi] + KLMA 30430 M8 GNG G1[Golgi]  (Golgi)

5278. KLMA 30430 M8 GLNG Golgi N linked glycosylation II sec MPOLI complex
   GDP-alpha-D-mannose[Golgi] + KLMA 30430 M8 GNG G1[Golgi] => GDP[Golgi] + KLMA 30430 M8 GNG G2[Golgi]  (Golgi)

5279. KLMA 30430 M8 GLNG Golgi N linked glycosylation III sec MPoLII complex
   7.8 GDP-alpha-D-mannose[Golgi] + KLMA 30430 M8 GNG G2[Golgi] => 7.8 GDP[Golgi] + KLMA 30430 M8 GNG G3[Golgi]  (Golgi)

5280. KLMA 30430 M8 GLNG Golgi N linked glycosylation II sec Mnn1p Mnn2p Mnn5p complex
   GDP-alpha-D-mannose[Golgi] + KLMA 30430 M8 GNG G3[Golgi] => GDP[Golgi] + KLMA 30430 M8 GNG G4[Golgi]  (Golgi)

5281. KLMA_30430_M8_GNG_G4 Mature
   KLMA 30430 M8 GNG G4[Golgi] => KLMA 30430 M8 GNG G4 mature[Golgi]  (Golgi)

5282. KLMA_30430_M8_GNG_G4_mature_GLER3_final demand
   KLMA_30430_mature => KLMA_30430_folding  (endoplasmic reticulum)

5283. KLMA 30456 OG M1 ERAD2B
   KLMA_30456_OG_M1_misf => KLMA_30456_OG_M1_misf_G1  (endoplasmic reticulum)

5284. KLMA_30456_OG_M1_ER no real function3
   KLMA_30456_OG_M1_misf_G1 => KLMA_30456_OG_M1_misf_G2  (endoplasmic reticulum)

5285. KLMA_30456_OG_M1_ER no real function4
   KLMA_30456_OG_M1_misf_G2 => KLMA_30456_OG_M1_misf_G3  (endoplasmic reticulum)

5286. KLMA 30456 OG M1 GPImisfoldII
   KLMA_30456_OG_M1_misf_G3 => KLMA_30456_OG_M1_misf_G4  (endoplasmic reticulum)

5287. KLMA 30456 OG M1 sec Cue1p Ubc6p Ubc7p Hrd1p Hrd3p Der1p complex
   KLMA_30456_OG_M1_misf_G4 => KLMA_30456_OG_M1_misf_G5  (endoplasmic reticulum)

5288. KLMA 30456 OG M1 ERADM2 sec Cue1p Ubc6p Ubc7p Doa10p complex
   KLMA_30456_OG_M1_misf_G4 => KLMA_30456_OG_M1_misf_G5  (endoplasmic reticulum)

5289. KLMA_30456_degradation_misfolding_c
   KLMA 30456 misfolding => KLMA 30456 subunit  (cytoplasm)

5290. r_KLMA_30456_subunit_degradation
   847 ATP + 847 H2O + KLMA 30456 subunit => 847 H+ + 847 ADP + 847 phosphate + 19 L-glycine + 61 L-serine + 56 L-glutamate + 22 L-glutamine + 55 L-aspartate + 37 L-alanine + 15 L-asparagine + 21 L-arginine + 34 L-threonine + 4 L-cysteine + 7 L-tryptophan + 7 L-methionine + 59 L-leucine + 51 L-valine + 40 L-isoleucine + 59 L-lysine + 38 L-proline + 17 L-histidine + 27 L-phenylalanine + 24 L-tyrosine  (cytoplasm)

5291. KLMA 30456 OG M1 cycle accumulation
   KLMA_30456_OG_M1_misf => KLMA_30456_OG_M1_misf2  (endoplasmic reticulum)

5292. KLMA 30456 OG M1 GLOG Golgi O linked manosylation I sec Kre2p ktr1p ktr3p complex
   12 GDP-alpha-D-mannose[Golgi] + KLMA 30456 OG M1[Golgi] => 12 GDP[Golgi] + KLMA 30456 OG M1 GOG G1[Golgi]  (Golgi)

5293. KLMA 30456 OG M1 GLOG Golgi O linked manosylation II sec Mnn1p complex
   8 GDP-alpha-D-mannose[Golgi] + KLMA 30456 OG M1 GOG G1[Golgi] => 8 GDP[Golgi] + KLMA 30456 OG M1 GOG G2[Golgi]  (Golgi)

5294. KLMA_30456_OG_M1_GOG_G2 Mature
   KLMA 30456 OG M1 GOG G2[Golgi] => KLMA 30456 OG M1 GOG G2 mature[Golgi]  (Golgi)

5295. KLMA_30456_OG_M1_GOG_G2_mature_GLER3_final demand
   KLMA_30456_mature => KLMA_30456_folding  (endoplasmic reticulum)

5296. KLMA_30461_ERAD2B
   KLMA_30461_misf => KLMA_30461_misf_G1  (endoplasmic reticulum)

5297. KLMA_30461_ER no real function3
   KLMA_30461_misf_G1 => KLMA_30461_misf_G2  (endoplasmic reticulum)

5298. KLMA_30461_ER no real function4
   KLMA_30461_misf_G2 => KLMA_30461_misf_G3  (endoplasmic reticulum)

5299. KLMA 30461 GPImisfoldII
   KLMA_30461_misf_G3 => KLMA_30461_misf_G4  (endoplasmic reticulum)

5300. KLMA 30461 sec Cue1p Ubc6p Ubc7p Hrd1p Hrd3p Der1p complex
   KLMA_30461_misf_G4 => KLMA_30461_misf_G5  (endoplasmic reticulum)

5301. KLMA_30461_ERADM2_sec_Cue1p_Ubc6p_Ubc7p_Doa10p_complex
   KLMA_30461_misf_G4 => KLMA_30461_misf_G5  (endoplasmic reticulum)

5302. KLMA 30461 ERAD sec Dsk2p Rad23p Uba1p complex
   KLMA 30461 misf G6 => KLMA 30461 misfolding  (cytoplasm)

5303. KLMA_30461_degradation_misfolding_c
   KLMA 30461 misfolding => KLMA 30461 subunit  (cytoplasm)

5304. r_KLMA_30461_subunit_degradation
   583 ATP + 583 H2O + KLMA 30461 subunit => 583 H+ + 583 ADP + 583 phosphate + 25 L-glycine + 28 L-serine + 22 L-glutamate + 13 L-glutamine + 20 L-aspartate + 28 L-alanine + 21 L-asparagine + 23 L-arginine + 29 L-threonine + 9 L-cysteine + 4 L-tryptophan + 15 L-methionine + 42 L-leucine + 45 L-valine + 33 L-isoleucine + 23 L-lysine + 13 L-proline + 17 L-histidine + 19 L-phenylalanine + 21 L-tyrosine  (cytoplasm)

5305. KLMA_30461_cycle_accumulation
   KLMA_30461_misf => KLMA_30461_misf2  (endoplasmic reticulum)

5306. KLMA_30461 Mature
   KLMA_30461[Golgi] => KLMA 30461 mature[Golgi]  (Golgi)

5307. KLMA_30461_mature_GLER3_final demand
   KLMA_30461_mature => KLMA_30461_folding  (endoplasmic reticulum)

5308. KLMA_30468_ERAD2B
   KLMA_30468_misf => KLMA_30468_misf_G1  (endoplasmic reticulum)

5309. KLMA_30468_ER no real function3
   KLMA_30468_misf_G1 => KLMA_30468_misf_G2  (endoplasmic reticulum)

5310. KLMA_30468_ER no real function4
   KLMA_30468_misf_G2 => KLMA_30468_misf_G3  (endoplasmic reticulum)

5311. KLMA 30468 GPImisfoldII
   KLMA_30468_misf_G3 => KLMA_30468_misf_G4  (endoplasmic reticulum)

5312. KLMA_30468_Survaliancecplx formation of misfoled protein_Yos9p_Hrd3p_Hrd1p_Usa1p_Der1p
   KLMA_30468_misf_G4 => KLMA_30468_misf_G5  (endoplasmic reticulum)

5313. KLMA 30468 ERAD sec Dsk2p Rad23p Uba1p complex
   KLMA 30468 misf G6 => KLMA 30468 misfolding  (cytoplasm)

5314. KLMA_30468_degradation_misfolding_c
   KLMA 30468 misfolding => KLMA 30468 subunit  (cytoplasm)

5315. r_KLMA_30468_subunit_degradation
   585 ATP + 585 H2O + KLMA 30468 subunit => 585 H+ + 585 ADP + 585 phosphate + 20 L-glycine + 32 L-serine + 14 L-glutamate + 16 L-glutamine + 14 L-aspartate + 42 L-alanine + 27 L-asparagine + 23 L-arginine + 27 L-threonine + 5 L-cysteine + 12 L-tryptophan + 10 L-methionine + 58 L-leucine + 30 L-valine + 18 L-isoleucine + 31 L-lysine + 26 L-proline + 9 L-histidine + 19 L-phenylalanine + 18 L-tyrosine  (cytoplasm)

5316. KLMA_30468_cycle_accumulation
   KLMA_30468_misf => KLMA_30468_misf2  (endoplasmic reticulum)

5317. KLMA_30468 Mature
   KLMA_30468[Golgi] => KLMA 30468 mature[Golgi]  (Golgi)

5318. KLMA_30480_ERAD2B
   KLMA_30480_misf => KLMA_30480_misf_G1  (endoplasmic reticulum)

5319. KLMA_30480_ER no real function3
   KLMA_30480_misf_G1 => KLMA_30480_misf_G2  (endoplasmic reticulum)

5320. KLMA_30480_ER no real function4
   KLMA_30480_misf_G2 => KLMA_30480_misf_G3  (endoplasmic reticulum)

5321. KLMA 30480 GPImisfoldII
   KLMA_30480_misf_G3 => KLMA_30480_misf_G4  (endoplasmic reticulum)

5322. KLMA_30480_Survaliancecplx formation of misfoled protein_Yos9p_Hrd3p_Hrd1p_Usa1p_Der1p
   KLMA_30480_misf_G4 => KLMA_30480_misf_G5  (endoplasmic reticulum)

5323. KLMA 30480 ERAD sec Dsk2p Rad23p Uba1p complex
   KLMA 30480 misf G6 => KLMA 30480 misfolding  (cytoplasm)

5324. KLMA_30480_degradation_misfolding_c
   KLMA 30480 misfolding => KLMA 30480 subunit  (cytoplasm)

5325. r_KLMA_30480_subunit_degradation
   579 ATP + 579 H2O + KLMA 30480 subunit => 579 H+ + 579 ADP + 579 phosphate + 44 L-glycine + 34 L-serine + 24 L-glutamate + 12 L-glutamine + 19 L-aspartate + 35 L-alanine + 24 L-asparagine + 15 L-arginine + 20 L-threonine + 4 L-cysteine + 3 L-tryptophan + 6 L-methionine + 49 L-leucine + 35 L-valine + 25 L-isoleucine + 39 L-lysine + 21 L-proline + 6 L-histidine + 18 L-phenylalanine + 14 L-tyrosine  (cytoplasm)

5326. KLMA_30480_cycle_accumulation
   KLMA_30480_misf => KLMA_30480_misf2  (endoplasmic reticulum)

5327. KLMA_30480 Mature
   KLMA_30480[Golgi] => KLMA 30480 mature[Golgi]  (Golgi)

5328. KLMA 30485 GPI G6 OG M1 M9 ERAD2B
   KLMA_30485_GPI_G6_OG_M1_M9_misf => KLMA_30485_GPI_G6_OG_M1_M9_misf_G1  (endoplasmic reticulum)

5329. KLMA 30485 GPI G6 OG M1 M9 sec Cue1p Ubc6p Ubc7p Hrd1p Hrd3p Der1p complex
   KLMA_30485_GPI_G6_OG_M1_M9_misf_G4 => KLMA_30485_GPI_G6_OG_M1_M9_misf_G5  (endoplasmic reticulum)

5330. KLMA 30485 GPI G6 OG M1 M9 ERADM2 sec Cue1p Ubc6p Ubc7p Doa10p complex
   KLMA_30485_GPI_G6_OG_M1_M9_misf_G4 => KLMA_30485_GPI_G6_OG_M1_M9_misf_G5  (endoplasmic reticulum)

5331. KLMA_30485_degradation_misfolding_c
   KLMA 30485 misfolding => KLMA 30485 subunit  (cytoplasm)

5332. r_KLMA_30485_subunit_degradation
   781 ATP + 781 H2O + KLMA 30485 subunit => 781 H+ + 781 ADP + 781 phosphate + 22 L-glycine + 36 L-serine + 27 L-glutamate + 22 L-glutamine + 36 L-aspartate + 32 L-alanine + 26 L-asparagine + 22 L-arginine + 39 L-threonine + 10 L-cysteine + 14 L-tryptophan + 22 L-methionine + 63 L-leucine + 42 L-valine + 46 L-isoleucine + 42 L-lysine + 18 L-proline + 14 L-histidine + 39 L-phenylalanine + 30 L-tyrosine  (cytoplasm)

5333. KLMA 30485 GPI G6 OG M1 M9 cycle accumulation
   KLMA_30485_GPI_G6_OG_M1_M9_misf => KLMA_30485_GPI_G6_OG_M1_M9_misf2  (endoplasmic reticulum)

5334. KLMA 30485 GPI G6 OG M1 M8 GLNG Golgi N linked glycosylation I sec Och1p complex
   3 GDP-alpha-D-mannose[Golgi] + KLMA 30485 GPI G6 OG M1 M8[Golgi] => 3 GDP[Golgi] + KLMA 30485 GPI G6 OG M1 M8 GNG G1[Golgi]  (Golgi)

5335. KLMA 30485 GPI G6 OG M1 M8 GLNG Golgi N linked glycosylation II sec MPOLI complex
   3 GDP-alpha-D-mannose[Golgi] + KLMA 30485 GPI G6 OG M1 M8 GNG G1[Golgi] => 3 GDP[Golgi] + KLMA 30485 GPI G6 OG M1 M8 GNG G2[Golgi]  (Golgi)

5336. KLMA 30485 GPI G6 OG M1 M8 GLNG Golgi N linked glycosylation III sec MPoLII complex
   23.4 GDP-alpha-D-mannose[Golgi] + KLMA 30485 GPI G6 OG M1 M8 GNG G2[Golgi] => 23.4 GDP[Golgi] + KLMA 30485 GPI G6 OG M1 M8 GNG G3[Golgi]  (Golgi)

5337. KLMA 30485 GPI G6 OG M1 M8 GLNG Golgi N linked glycosylation II sec Mnn1p Mnn2p Mnn5p complex
   3 GDP-alpha-D-mannose[Golgi] + KLMA 30485 GPI G6 OG M1 M8 GNG G3[Golgi] => 3 GDP[Golgi] + KLMA 30485 GPI G6 OG M1 M8 GNG G4[Golgi]  (Golgi)

5338. KLMA 30485 GPI G6 OG M1 M8 GNG G4 GLOG Golgi O linked manosylation I sec Kre2p ktr1p ktr3p complex
   3 GDP-alpha-D-mannose[Golgi] + KLMA 30485 GPI G6 OG M1 M8 GNG G4[Golgi] => 3 GDP[Golgi] + KLMA 30485 GPI G6 OG M1 M8 GNG G4 GOG G1[Golgi]  (Golgi)

5339. KLMA 30485 GPI G6 OG M1 M8 GNG G4 GLOG Golgi O linked manosylation II sec Mnn1p complex
   2 GDP-alpha-D-mannose[Golgi] + KLMA 30485 GPI G6 OG M1 M8 GNG G4 GOG G1[Golgi] => 2 GDP[Golgi] + KLMA 30485 GPI G6 OG M1 M8 GNG G4 GOG G2[Golgi]  (Golgi)

5340. KLMA_30485_GPI_G6_OG_M1_M8_GNG_G4_GOG_G2 Mature
   KLMA 30485 GPI G6 OG M1 M8 GNG G4 GOG G2[Golgi] => KLMA 30485 GPI G6 OG M1 M8 GNG G4 GOG G2 mature[Golgi]  (Golgi)

5341. KLMA_30497_ERAD2B
   KLMA_30497_misf => KLMA_30497_misf_G1  (endoplasmic reticulum)

5342. KLMA_30497_ER no real function3
   KLMA_30497_misf_G1 => KLMA_30497_misf_G2  (endoplasmic reticulum)

5343. KLMA_30497_ER no real function4
   KLMA_30497_misf_G2 => KLMA_30497_misf_G3  (endoplasmic reticulum)

5344. KLMA 30497 GPImisfoldII
   KLMA_30497_misf_G3 => KLMA_30497_misf_G4  (endoplasmic reticulum)

5345. KLMA_30497_Survaliancecplx formation of misfoled protein_Yos9p_Hrd3p_Hrd1p_Usa1p_Der1p
   KLMA_30497_misf_G4 => KLMA_30497_misf_G5  (endoplasmic reticulum)

5346. KLMA 30497 ERAD sec Dsk2p Rad23p Uba1p complex
   KLMA 30497 misf G6 => KLMA 30497 misfolding  (cytoplasm)

5347. KLMA_30497_degradation_misfolding_c
   KLMA 30497 misfolding => KLMA 30497 subunit  (cytoplasm)

5348. r_KLMA_30497_subunit_degradation
   2355 ATP + 2355 H2O + KLMA 30497 subunit => 2355 H+ + 2355 ADP + 2355 phosphate + 71 L-glycine + 177 L-serine + 80 L-glutamate + 50 L-glutamine + 91 L-aspartate + 67 L-alanine + 110 L-asparagine + 73 L-arginine + 102 L-threonine + 24 L-cysteine + 42 L-tryptophan + 52 L-methionine + 203 L-leucine + 103 L-valine + 158 L-isoleucine + 124 L-lysine + 55 L-proline + 41 L-histidine + 120 L-phenylalanine + 70 L-tyrosine  (cytoplasm)

5349. KLMA_30497_cycle_accumulation
   KLMA_30497_misf => KLMA_30497_misf2  (endoplasmic reticulum)

5350. KLMA_30497 Mature
   KLMA_30497[Golgi] => KLMA 30497 mature[Golgi]  (Golgi)

5351. KLMA 30505 M9 ERAD2B
   KLMA_30505_M9_misf => KLMA_30505_M9_misf_G1  (endoplasmic reticulum)

5352. KLMA 30505 M9 GPImisfoldII
   KLMA_30505_M9_misf_G3 => KLMA_30505_M9_misf_G4  (endoplasmic reticulum)

5353. KLMA 30505 M9 sec Cue1p Ubc6p Ubc7p Hrd1p Hrd3p Der1p complex
   KLMA_30505_M9_misf_G4 => KLMA_30505_M9_misf_G5  (endoplasmic reticulum)

5354. KLMA 30505 M9 ERADM2 sec Cue1p Ubc6p Ubc7p Doa10p complex
   KLMA_30505_M9_misf_G4 => KLMA_30505_M9_misf_G5  (endoplasmic reticulum)

5355. KLMA_30505_degradation_misfolding_c
   KLMA 30505 misfolding => KLMA 30505 subunit  (cytoplasm)

5356. r_KLMA_30505_subunit_degradation
   679 ATP + 679 H2O + KLMA 30505 subunit => 679 H+ + 679 ADP + 679 phosphate + 33 L-glycine + 45 L-serine + 28 L-glutamate + 9 L-glutamine + 40 L-aspartate + 37 L-alanine + 27 L-asparagine + 23 L-arginine + 45 L-threonine + 16 L-cysteine + 12 L-tryptophan + 8 L-methionine + 37 L-leucine + 31 L-valine + 31 L-isoleucine + 25 L-lysine + 23 L-proline + 18 L-histidine + 16 L-phenylalanine + 20 L-tyrosine  (cytoplasm)

5357. KLMA 30505 M9 cycle accumulation
   KLMA_30505_M9_misf => KLMA_30505_M9_misf2  (endoplasmic reticulum)

5358. KLMA 30505 M8 GLNG Golgi N linked glycosylation I sec Och1p complex
   5 GDP-alpha-D-mannose[Golgi] + KLMA 30505 M8[Golgi] => 5 GDP[Golgi] + KLMA 30505 M8 GNG G1[Golgi]  (Golgi)

5359. KLMA 30505 M8 GLNG Golgi N linked glycosylation II sec MPOLI complex
   5 GDP-alpha-D-mannose[Golgi] + KLMA 30505 M8 GNG G1[Golgi] => 5 GDP[Golgi] + KLMA 30505 M8 GNG G2[Golgi]  (Golgi)

5360. KLMA 30505 M8 GLNG Golgi N linked glycosylation III sec MPoLII complex
   39 GDP-alpha-D-mannose[Golgi] + KLMA 30505 M8 GNG G2[Golgi] => 39 GDP[Golgi] + KLMA 30505 M8 GNG G3[Golgi]  (Golgi)

5361. KLMA 30505 M8 GLNG Golgi N linked glycosylation II sec Mnn1p Mnn2p Mnn5p complex
   5 GDP-alpha-D-mannose[Golgi] + KLMA 30505 M8 GNG G3[Golgi] => 5 GDP[Golgi] + KLMA 30505 M8 GNG G4[Golgi]  (Golgi)

5362. KLMA_30505_M8_GNG_G4 Mature
   KLMA 30505 M8 GNG G4[Golgi] => KLMA 30505 M8 GNG G4 mature[Golgi]  (Golgi)

5363. KLMA_30505_M8_GNG_G4_mature_GLER3_final demand
   KLMA_30505_mature => KLMA_30505_folding  (endoplasmic reticulum)

5364. KLMA_30509_ERAD2B
   KLMA_30509_misf => KLMA_30509_misf_G1  (endoplasmic reticulum)

5365. KLMA_30509_ER no real function3
   KLMA_30509_misf_G1 => KLMA_30509_misf_G2  (endoplasmic reticulum)

5366. KLMA_30509_ER no real function4
   KLMA_30509_misf_G2 => KLMA_30509_misf_G3  (endoplasmic reticulum)

5367. KLMA 30509 GPImisfoldII
   KLMA_30509_misf_G3 => KLMA_30509_misf_G4  (endoplasmic reticulum)

5368. KLMA_30509_Survaliancecplx formation of misfoled protein_Yos9p_Hrd3p_Hrd1p_Usa1p_Der1p
   KLMA_30509_misf_G4 => KLMA_30509_misf_G5  (endoplasmic reticulum)

5369. KLMA 30509 ERAD sec Dsk2p Rad23p Uba1p complex
   KLMA 30509 misf G6 => KLMA 30509 misfolding  (cytoplasm)

5370. KLMA_30509_degradation_misfolding_c
   KLMA 30509 misfolding => KLMA 30509 subunit  (cytoplasm)

5371. r_KLMA_30509_subunit_degradation
   718 ATP + 718 H2O + KLMA 30509 subunit => 718 H+ + 718 ADP + 718 phosphate + 45 L-glycine + 55 L-serine + 21 L-glutamate + 8 L-glutamine + 12 L-aspartate + 50 L-alanine + 25 L-asparagine + 12 L-arginine + 34 L-threonine + 17 L-cysteine + 14 L-tryptophan + 14 L-methionine + 55 L-leucine + 47 L-valine + 35 L-isoleucine + 22 L-lysine + 17 L-proline + 9 L-histidine + 43 L-phenylalanine + 19 L-tyrosine  (cytoplasm)

5372. KLMA_30509_cycle_accumulation
   KLMA_30509_misf => KLMA_30509_misf2  (endoplasmic reticulum)

5373. KLMA_30509 Mature
   KLMA_30509[Golgi] => KLMA 30509 mature[Golgi]  (Golgi)

5374. KLMA_30527 folding into m
   KLMA 30527 peptide => KLMA 30527 folding  (mitochondrion)

5375. KLMA_30527 Misfolding
   KLMA 30527 folding => KLMA 30527 misfolding  (mitochondrion)

5376. KLMA_30527 Misfolding
   KLMA 30527 misfolding => KLMA 30527 subunit  (mitochondrion)

5377. KLMA_30530 folding into m
   KLMA 30530 peptide => KLMA 30530 folding  (mitochondrion)

5378. KLMA_30530 Misfolding
   KLMA 30530 folding => KLMA 30530 misfolding  (mitochondrion)

5379. KLMA_30530 Misfolding
   KLMA 30530 misfolding => KLMA 30530 subunit  (mitochondrion)

5380. KLMA 30539 M9 ERAD2B
   KLMA_30539_M9_misf => KLMA_30539_M9_misf_G1  (endoplasmic reticulum)

5381. KLMA 30539 M9 GPImisfoldII
   KLMA_30539_M9_misf_G3 => KLMA_30539_M9_misf_G4  (endoplasmic reticulum)

5382. KLMA 30539 M9 sec Cue1p Ubc6p Ubc7p Hrd1p Hrd3p Der1p complex
   KLMA_30539_M9_misf_G4 => KLMA_30539_M9_misf_G5  (endoplasmic reticulum)

5383. KLMA 30539 M9 ERADM2 sec Cue1p Ubc6p Ubc7p Doa10p complex
   KLMA_30539_M9_misf_G4 => KLMA_30539_M9_misf_G5  (endoplasmic reticulum)

5384. KLMA_30539_degradation_misfolding_c
   KLMA 30539 misfolding => KLMA 30539 subunit  (cytoplasm)

5385. r_KLMA_30539_subunit_degradation
   811 ATP + 811 H2O + KLMA 30539 subunit => 811 H+ + 811 ADP + 811 phosphate + 24 L-glycine + 66 L-serine + 34 L-glutamate + 22 L-glutamine + 31 L-aspartate + 30 L-alanine + 35 L-asparagine + 25 L-arginine + 22 L-threonine + 5 L-cysteine + 15 L-tryptophan + 14 L-methionine + 84 L-leucine + 46 L-valine + 35 L-isoleucine + 29 L-lysine + 16 L-proline + 16 L-histidine + 51 L-phenylalanine + 25 L-tyrosine  (cytoplasm)

5386. KLMA 30539 M9 cycle accumulation
   KLMA_30539_M9_misf => KLMA_30539_M9_misf2  (endoplasmic reticulum)

5387. KLMA 30539 M8 GLNG Golgi N linked glycosylation I sec Och1p complex
   6 GDP-alpha-D-mannose[Golgi] + KLMA 30539 M8[Golgi] => 6 GDP[Golgi] + KLMA 30539 M8 GNG G1[Golgi]  (Golgi)

5388. KLMA 30539 M8 GLNG Golgi N linked glycosylation II sec MPOLI complex
   6 GDP-alpha-D-mannose[Golgi] + KLMA 30539 M8 GNG G1[Golgi] => 6 GDP[Golgi] + KLMA 30539 M8 GNG G2[Golgi]  (Golgi)

5389. KLMA 30539 M8 GLNG Golgi N linked glycosylation III sec MPoLII complex
   46.8 GDP-alpha-D-mannose[Golgi] + KLMA 30539 M8 GNG G2[Golgi] => 46.8 GDP[Golgi] + KLMA 30539 M8 GNG G3[Golgi]  (Golgi)

5390. KLMA 30539 M8 GLNG Golgi N linked glycosylation II sec Mnn1p Mnn2p Mnn5p complex
   6 GDP-alpha-D-mannose[Golgi] + KLMA 30539 M8 GNG G3[Golgi] => 6 GDP[Golgi] + KLMA 30539 M8 GNG G4[Golgi]  (Golgi)

5391. KLMA_30539_M8_GNG_G4 Mature
   KLMA 30539 M8 GNG G4[Golgi] => KLMA 30539 M8 GNG G4 mature[Golgi]  (Golgi)

5392. KLMA_30539_M8_GNG_G4_mature_GLER3_final demand
   KLMA_30539_mature => KLMA_30539_folding  (endoplasmic reticulum)

5393. KLMA 30545 M9 ERAD2B
   KLMA_30545_M9_misf => KLMA_30545_M9_misf_G1  (endoplasmic reticulum)

5394. KLMA 30545 M9 GPImisfoldII
   KLMA_30545_M9_misf_G3 => KLMA_30545_M9_misf_G4  (endoplasmic reticulum)

5395. KLMA_30545_M9_Survaliancecplx formation of misfoled protein_Yos9p_Hrd3p_Hrd1p_Usa1p_Der1p
   KLMA_30545_M9_misf_G4 => KLMA_30545_M9_misf_G5  (endoplasmic reticulum)

5396. KLMA_30545_degradation_misfolding_c
   KLMA 30545 misfolding => KLMA 30545 subunit  (cytoplasm)

5397. r_KLMA_30545_subunit_degradation
   473 ATP + 473 H2O + KLMA 30545 subunit => 473 H+ + 473 ADP + 473 phosphate + 27 L-glycine + 21 L-serine + 22 L-glutamate + 16 L-glutamine + 19 L-aspartate + 16 L-alanine + 30 L-asparagine + 11 L-arginine + 18 L-threonine + 9 L-cysteine + 8 L-methionine + 44 L-leucine + 24 L-valine + 27 L-isoleucine + 25 L-lysine + 12 L-proline + 7 L-histidine + 16 L-phenylalanine + 13 L-tyrosine  (cytoplasm)

5398. KLMA 30545 M9 cycle accumulation
   KLMA_30545_M9_misf => KLMA_30545_M9_misf2  (endoplasmic reticulum)

5399. KLMA 30545 M8 GLNG Golgi N linked glycosylation I sec Och1p complex
   5 GDP-alpha-D-mannose[Golgi] + KLMA 30545 M8[Golgi] => 5 GDP[Golgi] + KLMA 30545 M8 GNG G1[Golgi]  (Golgi)